NT5022 (franciscozorrilla/melanie_screen_GEMs): Nucleotides and nucleic acids
Organism: an organism or community that the file does not name
4 reactions and 1 gene.
The model file names no subsystems; reactions are grouped by the subsystem or pathway that their identifiers have in BiGG, VMH, KEGG or MetaCyc, so a group may be only a fragment of its pathway.

reaction | equation | compartment | EC | gene rule | PMID
3NUCLE1: 3  nucleotidase  3  AMP | H2O + 3'-AMP -> Adenosine + Phosphate | cytosol | 3.1.3.6 | - | -
3NUCLE3: 3  nucleotidase  3  cMP | H2O + 3'-cmp -> Cytidine + Phosphate | cytosol | 3.1.3.6 | - | -
PRAIS_1: Phosphoribosylaminoimidazole synthetase | ATP + 2-(Formamido)-N1-(5-phospho-D-ribosyl)acetamidine -> ADP + 5-amino-1-(5-phospho-D-ribosyl)imidazole + H+ + Phosphate | cytosol | 6.3.3.1 | NZ_CP028341_1_533 | -
URIC: Uricase | 2 H2O + O2 + Urate -> Allantoin + CO2 + Hydrogen peroxide | cytosol | 1.7.3.3 | - | -